One subsystem of 727.972 (emmamglass/Bacterial_Pathogens_GENRE_Database), a genome-scale metabolic model of Haemophilus influenzae: 4 reactions and 2 genes.
The model file names no subsystems; reactions are grouped by the subsystem or pathway that their identifiers have in BiGG, VMH, KEGG or MetaCyc, so a group may be only a fragment of its pathway.
The model names genes by KEGG entries, such as dia:Dtpsy_1592. These are probably homologs, not this organism's own genes.

1. cis-1,3-Dichloropropene chlorohydrolase, EC 3.8.1.5
   cis-1,3-Dichloropropene + H2O <-> H+ + Cl- + cis-3-Chloro-2-propene-1-ol  (cytosol)
   Genes: dia:Dtpsy_1592

2. 1,2-Dichloroethane halidohydrolase, EC 3.8.1.5
   Dutch liquid + H2O <-> 2-Chloroethanol + H+ + Cl-  (cytosol)
   Genes: dia:Dtpsy_1592

3. trans-1,3-Dichloropropene chlorohydrolase, EC 3.8.1.5
   trans-1,3-Dichloropropene + H2O <-> trans-3-Chloro-2-propene-1-ol + H+ + Cl-  (cytosol)
   Genes: dia:Dtpsy_1592

4. cis-3-Chloro-2-propene-1-ol:NAD+ oxidoreductase, EC 1.1.1.1
   cis-3-Chloro-2-propene-1-ol + NAD <-> cis-3-Chloroallyl aldehyde + NADH + H+  (cytosol)
   Genes: hiq:CGSHiGG_03525

Genes: hiq:CGSHiGG_03525, dia:Dtpsy_1592

Subsystem: Chloroalkane and chloroalkene degradation